16bestgem Phytophthora infestans: all-trans-farnesol biosynthesis
Organism: Phytophthora infestans
3 reactions and 24 genes.

1. Isopentenyl-diphosphate delta3-delta2-isomerase (IPPISOM-RXN)
   3-methylbut-3-en-1-yl diphosphate ⇌ prenyl diphosphate  (cytosol)
   Genes: (PITG_16665T0) or (PITG_07637T0 and PITG_14668T0)

2. Dimethylallyl-diphosphate:isopentenyl-diphosphate (GPPSYN-RXN)
   prenyl diphosphate + 3-methylbut-3-en-1-yl diphosphate → geranyl diphosphate + diphosphate  (cytosol)
   Genes: (PITG_13077T0) or (PITG_10990T0) or (PITG_22569T0 and PITG_03219T0) or (PITG_20043T0) or (PITG_16071T0) or (PITG_04225T0 and PITG_04226T0 and PITG_04204T0 and PITG_22132T0) or (PITG_12264T0) or (PITG_02846T0) or (PITG_22353T0 and PITG_19200T0) or (PITG_11142T0) or (PITG_05313T0 and PITG_05315T0) or (PITG_12843T0) or (PITG_06635T0) or (PITG_13277T0) or (PITG_03158T0)

3. Geranyl-diphosphate:isopentenyl-diphosphate geranyltrans-transferase (FPPSYN-RXN)
   geranyl diphosphate + 3-methylbut-3-en-1-yl diphosphate → (2E,6E)-farnesyl diphosphate + diphosphate  (cytosol)
   Genes: (PITG_10990T0) or (PITG_13077T0)